# De Novo Triacylglycerol Biosynthesis TG(21:0/a-15:0/i-12:0) (SMP0102316, PW103356)

Organism: Mus musculus
Category: Metabolic

## Summary
A triglyceride (TG, triacylglycerol, TAG, or triacylglyceride) is an ester derived from glycerol and three fatty acids. Triglycerides are the main constituents of body fat in humans and other animals, as well as vegetable fat. They are also present in the blood to enable the bidirectional transference of adipose fat and blood glucose from the liver, and are a major component of human skin oils (Wikipedia). De novo biosynthesis of triglycerides is also known as the phosphatidic acid pathway, and it is mainly associated with the liver and adipose tissue. All membrane-localized enzymes are coloured dark green in the image. First, dihydroxyacetone phosphate (or glycerone phosphate) from glycolysis is used by the cytosolic enzyme glycerol-3-phosphate dehydrogenase [NAD(+)] to synthesize sn-glycerol 3-phosphate. Second, the mitochondrial outer membrane enzyme glycerol-3-phosphate acyltransferase esterifies an acyl-group to the sn-1 position of sn-glycerol 3-phosphate to form 1-acyl-sn-glycerol 3-phosphate (lysophosphatidic acid or LPA). The next three steps are localized to the endoplasmic reticulum membrane. The enzyme 1-acyl-sn-glycerol-3-phosphate acyltransferase converts LPA into phosphatidic acid (1,2-diacyl-sn-glycerol 3-phosphate) by esterifying an acyl-group to the sn-2 position of the glycerol backbone. Next, magnesium-dependent phosphatidate phosphatase catalyzes the conversion of phosphatidic acid into diacylglycerol. Last, the enzyme diacylglycerol O-acyltransferase synthesizes triacylglycerol from diacylglycerol and a fatty acyl-CoA.

## Steps
1. NADH + Dihydroxyacetone phosphate + Hydrogen Ion => NAD + Glycerol 3-phosphate; enzyme: Glycerol-3-phosphate dehydrogenase [NAD(+)], cytoplasmic (Gpd1)
2. Heneicosanoyl-CoA + Glycerol 3-phosphate => Coenzyme A + LPA(21:0/0:0); enzyme: Glycerol-3-phosphate acyltransferase 1, mitochondrial (Gpam)
3. Transport: LPA(21:0/0:0) [Mitochondrial Outer Membrane] => LPA(21:0/0:0) [Endoplasmic Reticulum Membrane]
4. Anteisopentadecanoyl-CoA + LPA(21:0/0:0) => Coenzyme A + PA(21:0/a-15:0); enzyme: 1-acyl-sn-glycerol-3-phosphate acyltransferase beta (Agpat2)
5. Water + PA(21:0/a-15:0) => DG(21:0/a-15:0/0:0) + Phosphate; enzyme: Phosphatidate phosphatase LPIN1 (Lpin1)
6. DG(21:0/a-15:0/0:0) + Isododecanoyl-CoA => Coenzyme A + TG(21:0/a-15:0/i-12:0); enzyme: Diacylglycerol O-acyltransferase 1 (Dgat1)

## Linked pathways
Glycolysis via Dihydroxyacetone phosphate

## Proteins
Diacylglycerol O-acyltransferase 1 (Dgat1, Q9Z2A7); Glycerol-3-phosphate acyltransferase 1, mitochondrial (Gpam, Q61586); Phosphatidate phosphatase LPIN1 (Lpin1, Q91ZP3); 1-acyl-sn-glycerol-3-phosphate acyltransferase beta (Agpat2, Q8K3K7); Glycerol-3-phosphate dehydrogenase [NAD(+)], cytoplasmic (Gpd1, P13707)

## Metabolites
Anteisopentadecanoyl-CoA; Coenzyme A; DG(21:0/a-15:0/0:0); Dihydroxyacetone phosphate; Glycerol 3-phosphate; Heneicosanoyl-CoA; Hydrogen Ion; Isododecanoyl-CoA; LPA(21:0/0:0); NAD; NADH; PA(21:0/a-15:0); Phosphate; TG(21:0/a-15:0/i-12:0); Water